Glycolysis / Gluconeogenesis in Listeria monocytogenes serotype 4b str. 02-1103
Subsystem of 1196171.3 (emmamglass/PATHGENN), a genome-scale metabolic model of Listeria monocytogenes serotype 4b str. 02-1103. It holds 31 reactions and 70 genes.
The model file names no subsystems; reactions are grouped by the subsystem or pathway that their identifiers have in BiGG, VMH, KEGG or MetaCyc, so a group may be only a fragment of its pathway.
The model names genes by KEGG entries, such as lch:Lcho_3330. These are probably homologs, not this organism's own genes.

1. ATP:alpha-D-glucose 6-phosphotransferase, EC 2.7.1.1, 2.7.1.2
   ATP + ALPHA-D-GLUCOSE ⇌ ADP + 6-O-phosphonato-alpha-D-glucopyranose + H+  (cytosol)
   Genes: lch:Lcho_3330 or lmf:LMOf2365_1356 or ptx:ABW99_20025 or masw:AM586_23275 or myl:C3E77_01360 or cbe:Cbei_4565 or bgl:bglu_1g08040 or roc:HF520_01695 or gym:GYMC10_4090 or bce:BC0441 or miu:ABE85_02535 or rdp:RD2015_3675 or lmot:LMOSLCC2540_0038 or aqt:FN924_15425

2. RXN-6182, EC 5.3.1.9
   6-O-phosphonato-alpha-D-glucopyranose ⇌ 6-O-phosphonato-beta-D-fructofuranose  (cytosol)
   Genes: lmf:LMOf2365_2338 or erd:G7062_03030

3. D-fructose 1,6-diphosphatase, EC 3.1.3.11
   H2O + 1,6-di-O-phosphonato-beta-D-fructofuranose ⇌ Phosphate + 6-O-phosphonato-beta-D-fructofuranose  (cytosol)
   Genes: lmf:LMOf2365_0847

4. 6-phosphofructokinase, EC 2.7.1.11
   ATP + 6-O-phosphonato-beta-D-fructofuranose ⇌ ADP + H+ + 1,6-di-O-phosphonato-beta-D-fructofuranose  (cytosol)
   Genes: lmo:lmo1571

5. 1,6-Diphosphofructose aldolase, EC 4.1.2.13
   1,6-di-O-phosphonato-beta-D-fructofuranose ⇌ Glycerone-phosphate + Glyceraldehyde3-phosphate  (cytosol)
   Genes: lmf:LMOf2365_2167 or lmf:LMOf2365_2168 or lmf:LMOf2365_0379

6. Triosephosphate Isomerase, EC 5.3.1.1
   Glyceraldehyde3-phosphate ⇌ Glycerone-phosphate  (cytosol)
   Genes: lmf:LMOf2365_2430 or lmf:LMOf2365_0366

7. 3-phosphoglyceraldehyde dehydrogenase, EC 1.2.1.12, 1.2.1.59
   NAD + Phosphate + Glyceraldehyde3-phosphate ⇌ NADH + H+ + 1,3-Bisphospho-D-glycerate  (cytosol)
   Genes: xyk:GT347_12830 or lmf:LMOf2365_2432

8. 3-PGK, EC 2.7.2.3
   3-Phosphoglycerate + ATP ⇌ 1,3-Bisphospho-D-glycerate + ADP  (cytosol)
   Genes: dsd:GD606_04755 or lmf:LMOf2365_2431

9. Protein-N(pai)-phosphohistidine:sugar N(pai)-phosphotransferase, EC 2.7.1.69
   Protein N-pros-phosphohistidine + ALPHA-D-GLUCOSE ⇌ Protein histidine + 6-O-phosphonato-alpha-D-glucopyranose  (cytosol)
   Genes: lmn:LM5578_1099

10. Protein-N(pai)-phosphohistidine:sugar N(pai)-phosphotransferase, EC 2.7.1.69
   Salicin + Protein N-pros-phosphohistidine ⇌ Salicin-6P + Protein histidine  (cytosol)
   Genes: lmn:LM5578_1099

11. Salicin 6-phosphate glucohydrolase, EC 3.2.1.86
   Salicin-6P + H2O ⇌ Saligenin + beta-D-Glucose 6-phosphate  (cytosol)
   Genes: lmf:LMOf2365_0277 or lmf:LMOf2365_0291 or lmf:LMOf2365_2751 or lmf:LMOf2365_0021 or lmf:LMOf2365_0939 or lmog:BN389_05590 or lmoe:BN418_0341 or lmf:LMOf2365_0603 or lmf:LMOf2365_0337 or sof:NCTC11214_02786 or lmo:lmo0536 or lmf:LMOf2365_2761

12. Glucokinase, EC 2.7.1.1, 2.7.1.2
   beta-D-Glucose + ATP ⇌ beta-D-Glucose 6-phosphate + ADP + H+  (cytosol)
   Genes: lch:Lcho_3330 or lmf:LMOf2365_1356 or ptx:ABW99_20025 or masw:AM586_23275 or myl:C3E77_01360 or cbe:Cbei_4565 or bgl:bglu_1g08040 or roc:HF520_01695 or gym:GYMC10_4090 or bce:BC0441 or miu:ABE85_02535 or rdp:RD2015_3675 or lmot:LMOSLCC2540_0038 or aqt:FN924_15425

13. Arbutin 6-phosphate glucohydrolase, EC 3.2.1.86
   Arbutin-6P + H2O ⇌ Quinol + beta-D-Glucose 6-phosphate  (cytosol)
   Genes: lmf:LMOf2365_0277 or lmf:LMOf2365_0291 or lmf:LMOf2365_2751 or lmf:LMOf2365_0021 or lmf:LMOf2365_0939 or lmog:BN389_05590 or lmoe:BN418_0341 or lmf:LMOf2365_0603 or lmf:LMOf2365_0337 or sof:NCTC11214_02786 or lmo:lmo0536 or lmf:LMOf2365_2761

14. Glucose-6-Phosphate Isomerase, EC 5.1.3.15, 5.3.1.9
   D-glucose-6-phosphate ⇌ beta-D-Glucose 6-phosphate  (cytosol)
   Genes: lmf:LMOf2365_2338 or erd:G7062_03030

15. Glucose-6-Phosphate Isomerase, EC 5.3.1.9
   beta-D-Glucose 6-phosphate ⇌ D-fructose-6-phosphate  (cytosol)
   Genes: lmf:LMOf2365_2338 or erd:G7062_03030

16. Protein-N(pai)-phosphohistidine:sugar N(pai)-phosphotransferase, EC 2.7.1.69
   Ursin + Protein N-pros-phosphohistidine ⇌ Arbutin-6P + Protein histidine  (cytosol)
   Genes: lmn:LM5578_1099

17. 2-Phospho-D-glycerate 2,3-phosphomutase, EC 5.4.2.1, 5.4.2.11, 5.4.2.12
   3-Phosphoglycerate ⇌ 2-Phospho-D-glycerate  (cytosol)
   Genes: lmf:LMOf2365_2429 or strs:SSAL8618_05235 or lmf:LMOf2365_2238

18. 14-3-2-protein, EC 4.2.1.11
   2-Phospho-D-glycerate ⇌ H2O + Phosphoenolpyruvate  (cytosol)
   Genes: lmoq:LM6179_1817

19. Gtp:Oxaloacetate Carboxy-Lyase (Adding Gtp;Phosphoenolpyruvate-Forming), EC 4.1.1.32
   GTP + Oxaloacetate ⇌ CO2 + GDP + Phosphoenolpyruvate  (cytosol)
   Genes: tbz:BK011_03200 or tbm:BK010_04020

20. ATP:pyruvate 2-O-phosphotransferase, EC 2.7.1.40
   ADP + Phosphoenolpyruvate + H+ ⇌ ATP + Pyruvate  (cytosol)
   Genes: lmf:LMOf2365_1592

21. pyruvate dehydrogenase E1 component alpha subunit, EC 1.2.4.1, 2.2.1.6, 4.1.1.1
   Pyruvate + TPP + H+ → CO2 + 2-Hydroxyethyl-ThPP  (cytosol)
   Genes: lmf:LMOf2365_2030 or lmf:LMOf2365_2007 or lmf:LMOf2365_1073 or lmoq:LM6179_1372 or lmo:lmo1985

22. 2-(alpha-Hydroxyethyl)thiamine diphosphate:lipoamide, EC 1.2.4.1
   Lipoamide + 2-Hydroxyethyl-ThPP ⇌ TPP + S-Acetyldihydrolipoamide  (cytosol)
   Genes: lmf:LMOf2365_1073 or lmoq:LM6179_1372

23. DIHYDLIPACETRANS-RXN, EC 2.3.1.12
   Acetyl-CoA + Dihydrolipoamide ⇌ CoA + S-Acetyldihydrolipoamide  (cytosol)
   Genes: ppan:ESD82_08245 or lmf:LMOf2365_1075

24. (S)-Lactate:NAD+ oxidoreductase, EC 1.1.1.27
   L-Lactate + NAD ⇌ NADH + Pyruvate + H+  (cytosol)
   Genes: lmo:lmo0210 or lmf:LMOf2365_1553 or tvu:AB849_006125 or lmf:LMOf2365_1691

25. pyruvate synthase, EC 1.2.7.-, 1.2.7.1
   CoA + Pyruvate + 2 Oxidizedferredoxin ⇌ CO2 + Acetyl-CoA + H+ + 2 Reducedferredoxin  (cytosol)
   Genes: lmf:LMOf2365_0846

26. Itp:Oxaloacetate Carboxy-Lyase (Adding Itp; Phosphoenolpyruvate-Forming), EC 4.1.1.32
   Oxaloacetate + ITP → Phosphoenolpyruvate + IDP + CO2  (cytosol)
   Genes: tbz:BK011_03200 or tbm:BK010_04020

27. Enzyme N6-(Dihydrolipoyl)Lysine:Nad+ Oxidoreductase; Dihydrolipoyl Dehydrogenase, EC 1.8.1.4
   Dihydrolipoamide-E + NAD ⇌ Enzyme N6-(lipoyl)lysine + NADH + H+  (cytosol)
   Genes: lmf:LMOf2365_1388 or lmoe:BN418_1273

28. Aldose 1-epimerase, EC 5.1.3.3
   D-Glucose ⇌ beta-D-Glucose  (cytosol)
   Genes: lmc:Lm4b_02445 or synp:Syn7502_02178

29. Acetyl-Coa Synthetase, EC 6.2.1.1
   ATP + CoA + Acetate → PPi + AMP + Acetyl-CoA + H+  (cytosol)
   Genes: llm:llmg_0627 or lmf:LMOf2365_2700

30. Phosphoglucomutase, EC 5.4.2.2, 5.4.2.5
   Glucose-1-phosphate ⇌ D-glucose-6-phosphate  (cytosol)
   Genes: lmf:LMOf2365_2448 or salx:SALLE_v1c03860

31. ALCOHOL-DEHYDROG-RXN, EC 1.1.1.1, 1.1.1.71
   Ethanol + NAD ⇌ NADH + H+ + Acetaldehyde  (cytosol)
   Genes: reh:H16_B1699 or btw:BF38_4662 or lmf:LMOf2365_1656